# Biosynthesis of secondary metabolites - Azospirillum brasilense Sp 7 (part 2 of 3)
KEGG pathway abf01110
Organism: Azospirillum brasilense Sp 7 (Prokaryotes > Bacteria > Alphaproteobacteria > Azospirillum)
Genes are placed on KEGG's reference pathway by orthology. The organism may not use every step.

## Ornithine-ammonia cycle (module M00978, partly present)
2. L-Glutamine <=> Carbamoyl phosphate. 2 ATP + L-Glutamine + HCO3- + H2O <=> 2 ADP + Orthophosphate + L-Glutamate + Carbamoyl phosphate (R00575, EC 6.3.5.5). Catalysed by carbamoyl-phosphate synthase large subunit: AMK58_03370; carbamoyl-phosphate synthase small subunit: AMK58_09845.
3. Carbamoyl phosphate <=> L-Citrulline. Carbamoyl phosphate + L-Ornithine <=> Orthophosphate + L-Citrulline (R01398, EC 2.1.3.3). Catalysed by ornithine carbamoyltransferase: AMK58_20910, AMK58_28180.
4. L-Citrulline <=> N-(L-Arginino)succinate. ATP + L-Citrulline + L-Aspartate <=> AMP + Diphosphate + N-(L-Arginino)succinate (R01954, EC 6.3.4.5). Catalysed by argininosuccinate synthase: AMK58_01375.
5. N-(L-Arginino)succinate <=> L-Arginine. N-(L-Arginino)succinate <=> Fumarate + L-Arginine (R01086, EC 4.3.2.1). Catalysed by argininosuccinate lyase: AMK58_14690.
6. L-Arginine <=> CO2 + Ammonia. Reaction R13308. No gene is listed for this step.

## C10-C20 isoprenoid biosynthesis, bacteria (module M00364, partly present)
1. Dimethylallyl diphosphate + Isopentenyl diphosphate <=> Geranyl diphosphate. Dimethylallyl diphosphate + Isopentenyl diphosphate <=> Diphosphate + Geranyl diphosphate (R01658, EC 2.5.1.1). Catalysed by farnesyl diphosphate synthase: AMK58_15530.
2. Geranyl diphosphate + Isopentenyl diphosphate <=> trans,trans-Farnesyl diphosphate. Geranyl diphosphate + Isopentenyl diphosphate <=> Diphosphate + trans,trans-Farnesyl diphosphate (R02003, EC 2.5.1.10). Catalysed by farnesyl diphosphate synthase: AMK58_15530.
3. trans,trans-Farnesyl diphosphate + Isopentenyl diphosphate <=> Geranylgeranyl diphosphate. Reaction R02061. No gene is listed for this step.

## Tyrosine biosynthesis, chorismate => arogenate => tyrosine (module M00040, partly present)
1. Chorismate <=> Prephenate (R01715, EC 5.4.99.5). Catalysed by chorismate mutase / prephenate dehydratase: AMK58_19165.
2. Prephenate <=> L-Arogenate. Reaction R01731. No gene is listed for this step.
3. L-Arogenate <=> L-Tyrosine. L-Arogenate + NAD+ <=> L-Tyrosine + CO2 + NADH + H+ (R00732, EC 1.3.1.43). Catalysed by cyclohexadieny/prephenate dehydrogenase: AMK58_19155.

## Further reactions
- 7,9,12-Octaketide intermediate 1 <=> 7,9,12-Octaketide intermediate 2. 7,9,12-Octaketide intermediate 1 + NADPH + H+ <=> 7,9,12-Octaketide intermediate 2 + NADP+ (R09262, EC 1.1.1.-). Catalysed by ketoreductase: AMK58_25505.
- 7,9,12-Octaketide intermediate 2 <=> 7,9,12-Octaketide intermediate 3. 7,9,12-Octaketide intermediate 2 <=> 7,9,12-Octaketide intermediate 3 + 2 H2O (R09265, EC 4.2.1.-). Catalysed by aromatase: AMK58_25500.
- 18-Carbamoyl-3,5,7,9,11,13,15,17-octaoxooctadecanoyl-[acp] <=> C-9 Reduced nonaketamide. 18-Carbamoyl-3,5,7,9,11,13,15,17-octaoxooctadecanoyl-[acp] + NADPH + H+ <=> C-9 Reduced nonaketamide + NADP+ (R06642, EC 1.1.1.-). Catalysed by ketoreductase: AMK58_25505.
- 7,9,12-Decaketide intermediate 1 <=> 7,9,12-Decaketide intermediate 2. 7,9,12-Decaketide intermediate 1 + NADPH + H+ <=> 7,9,12-Decaketide intermediate 2 + NADP+ (R09263, EC 1.1.1.-). Catalysed by ketoreductase: AMK58_25505.
- 3-Oxo-OPC8-CoA <=> OPC6-CoA. OPC6-CoA + Acetyl-CoA <=> CoA + 3-Oxo-OPC8-CoA (R07891, EC 2.3.1.16). Catalysed by acetyl-CoA acyltransferase: AMK58_19435.
- 3-Oxo-OPC6-CoA <=> OPC4-CoA. OPC4-CoA + Acetyl-CoA <=> CoA + 3-Oxo-OPC6-CoA (R07895, EC 2.3.1.16). Catalysed by acetyl-CoA acyltransferase: AMK58_19435.
- 3-Oxo-OPC4-CoA <=> (+)-7-Isojasmonic acid CoA. (+)-7-Isojasmonic acid CoA + Acetyl-CoA <=> CoA + 3-Oxo-OPC4-CoA (R07899, EC 2.3.1.16). Catalysed by acetyl-CoA acyltransferase: AMK58_19435.
- 15-cis-Phytoene <=> all-trans-Phytofluene. 15-cis-Phytoene + Acceptor <=> all-trans-Phytofluene + Reduced acceptor (R09692, EC 1.3.99.28, 1.3.99.29, 1.3.99.31). Catalysed by phytoene desaturase: AMK58_25215.
- all-trans-Phytofluene <=> all-trans-zeta-Carotene. all-trans-Phytofluene + Acceptor <=> all-trans-zeta-Carotene + Reduced acceptor (R04787, EC 1.3.99.28, 1.3.99.29, 1.3.99.31). Catalysed by phytoene desaturase: AMK58_25215.
- all-trans-zeta-Carotene <=> all-trans-Neurosporene. all-trans-zeta-Carotene + Reduced acceptor + Oxygen <=> all-trans-Neurosporene + 2 H2O + Acceptor (R04798, EC 1.3.99.26, 1.3.99.28, 1.3.99.31). Catalysed by phytoene desaturase: AMK58_25215.
- all-trans-Neurosporene <=> Lycopene. all-trans-Neurosporene + Reduced acceptor + Oxygen <=> Lycopene + Acceptor + 2 H2O (R04800, EC 1.3.99.26, 1.3.99.31). Catalysed by phytoene desaturase: AMK58_25215.
- Acetyl-CoA <=> Acetoacetyl-CoA. 2 Acetyl-CoA <=> CoA + Acetoacetyl-CoA (R00238, EC 2.3.1.16, 2.3.1.9). Catalysed by acetyl-CoA C-acetyltransferase: AMK58_22500, AMK58_23235, AMK58_26795; acetyl-CoA acyltransferase: AMK58_19435.
- trans-Anhydromevalonate 5-phosphate <=> Isopentenyl phosphate. trans-Anhydromevalonate 5-phosphate <=> Isopentenyl phosphate + CO2 (R12895, EC 4.1.1.126). Catalysed by flavin prenyltransferase: AMK58_05165.
- Chorismate <=> Isochorismate (R01717, EC 5.4.4.2). Catalysed by isochorismate synthase: AMK58_23130.
- 2-Phosphoglycolate <=> Glycolate. 2-Phosphoglycolate + H2O <=> Glycolate + Orthophosphate (R01334, EC 3.1.3.18). Catalysed by phosphoglycolate phosphatase: AMK58_05860, AMK58_08655, AMK58_17570, AMK58_23515, AMK58_25660.
- Glycolate + Oxygen <=> Glyoxylate + Hydrogen peroxide (R00475, EC 1.1.3.15). Catalysed by glycolate dehydrogenase FAD-linked subunit: AMK58_04805; glycolate dehydrogenase FAD-binding subunit: AMK58_04810; glycolate dehydrogenase iron-sulfur subunit: AMK58_04815.
- Hydrogen peroxide <=> Oxygen. 2 Hydrogen peroxide <=> Oxygen + 2 H2O (R00009, EC 1.11.1.6). Catalysed by catalase: AMK58_13145, AMK58_27495.
- Glycine <=> L-Serine. 5,10-Methylenetetrahydrofolate + Glycine + H2O <=> Tetrahydrofolate + L-Serine (R00945, EC 2.1.2.1). Catalysed by glycine hydroxymethyltransferase: glyA (AMK58_08320).
- Hydroxypyruvate <=> D-Glycerate. D-Glycerate + NAD+ <=> Hydroxypyruvate + NADH + H+ (R01388, EC 1.1.1.26, 1.1.1.81). Catalysed by glyoxylate reductase: AMK58_00835; glyoxylate/hydroxypyruvate reductase: AMK58_11955.
- Hydroxypyruvate <=> D-Glycerate. D-Glycerate + NADP+ <=> Hydroxypyruvate + NADPH + H+ (R01392, EC 1.1.1.79, 1.1.1.81). Catalysed by glyoxylate/hydroxypyruvate reductase: AMK58_11955.
- Glycine <=> Ammonia. Glycine + Tetrahydrofolate + NAD+ <=> 5,10-Methylenetetrahydrofolate + Ammonia + CO2 + NADH + H+ (R01221, EC 1.4.1.27). Catalysed by glycine cleavage system P protein (glycine dehydrogenase) subunit 1: AMK58_09400; glycine cleavage system P protein (glycine dehydrogenase) subunit 2: AMK58_09395; dihydrolipoyl dehydrogenase: AMK58_11795, AMK58_17640; glycine cleavage system T protein (aminomethyltransferase): gcvT (AMK58_09410); glycine cleavage system H protein: AMK58_09405.
- Demethylmenaquinol <=> Menaquinol. Demethylmenaquinol + S-Adenosyl-L-methionine <=> Menaquinol + S-Adenosyl-L-homocysteine (R09736, EC 2.1.1.163). Catalysed by demethylmenaquinone methyltransferase / 2-methoxy-6-polyprenyl-1,4-benzoquinol methylase: ubiE.
- D-Fructose 6-phosphate <=> D-Mannose 6-phosphate. D-Mannose 6-phosphate <=> D-Fructose 6-phosphate (R00772, EC 5.3.1.8). Catalysed by mannose-1-phosphate guanylyltransferase / mannose-6-phosphate isomerase: cpsB (AMK58_29025).
- D-Mannose 6-phosphate <=> D-Mannose 1-phosphate (R01818, EC 5.4.2.8). Catalysed by phosphomannomutase: AMK58_29135.
- D-Mannose 1-phosphate <=> GDP-mannose. GTP + D-Mannose 1-phosphate <=> Diphosphate + GDP-mannose (R00885, EC 2.7.7.13). Catalysed by mannose-1-phosphate guanylyltransferase / mannose-6-phosphate isomerase: cpsB.
- L-Galactose <=> L-Galactono-1,4-lactone. L-Galactose + NAD+ <=> L-Galactono-1,4-lactone + NADH + H+ (R07675, EC 1.1.1.122). Catalysed by D-threo-aldose 1-dehydrogenase: AMK58_24680.
- Glycine <=> 5-Aminolevulinate. Succinyl-CoA + Glycine <=> 5-Aminolevulinate + CoA + CO2 (R00830, EC 2.3.1.37). Catalysed by 5-aminolevulinate synthase: AMK58_12120, AMK58_28615.
- Anthranilate <=> Anthraniloyl-CoA. ATP + Anthranilate + CoA <=> AMP + Diphosphate + Anthraniloyl-CoA (R00982, EC 6.2.1.32). Catalysed by 2-aminobenzoate-CoA ligase: AMK58_18200.
- Anthraniloyl-CoA <=> 2-Methylquinolin-4-ol. Anthraniloyl-CoA + 2 Malonyl-CoA <=> 2-Methylquinolin-4-ol + 3 CO2 + 3 CoA (R12049, EC 2.3.1.-). Catalysed by acyl carrier protein: AMK58_07395, AMK58_11180, AMK58_11185, AMK58_18315, AMK58_25520.
- Indoleglycerol phosphate <=> Indole. Indoleglycerol phosphate <=> Indole + D-Glyceraldehyde 3-phosphate (R02340, EC 4.2.1.20). Catalysed by tryptophan synthase alpha chain: trpA; tryptophan synthase beta chain: AMK58_01630.
- L-Methionine <=> S-Adenosyl-L-methionine. Orthophosphate + Diphosphate + S-Adenosyl-L-methionine <=> ATP + L-Methionine + H2O (R00177, EC 2.5.1.6). Catalysed by S-adenosylmethionine synthetase: AMK58_00730.
- L-4-Hydroxyphenylglycine + L-Arginine + L-Serine <=> Nocardicin G. 5 ATP + 3 L-4-Hydroxyphenylglycine + L-Arginine + L-Serine + H2O <=> 5 AMP + 5 Diphosphate + Nocardicin G + L-4-Hydroxyphenylglycyl-L-arginine (R10880). Catalysed by MbtH protein: AMK58_23110.
- Prephenate <=> Phenylpyruvate. Prephenate <=> Phenylpyruvate + H2O + CO2 (R01373, EC 4.2.1.51). Catalysed by prephenate dehydratase: AMK58_11890; chorismate mutase / prephenate dehydratase: AMK58_19165.
- Phenylpyruvate <=> L-Phenylalanine. L-Phenylalanine + 2-Oxoglutarate <=> Phenylpyruvate + L-Glutamate (R00694, EC 2.6.1.1, 2.6.1.9). Catalysed by aspartate aminotransferase: AMK58_03290; histidinol-phosphate aminotransferase: AMK58_07665, AMK58_19160.
- Siroheme <=> 12,18-Didecarboxysiroheme. Siroheme <=> 12,18-Didecarboxysiroheme + 2 CO2 (R12000, EC 4.1.1.111). Catalysed by siroheme decarboxylase: AMK58_28560, AMK58_28565, AMK58_28570, AMK58_28575.
- L-Arogenate <=> L-Phenylalanine. L-Arogenate <=> L-Phenylalanine + H2O + CO2 (R00691, EC 4.2.1.51). Catalysed by prephenate dehydratase: AMK58_11890; chorismate mutase / prephenate dehydratase: AMK58_19165.
- L-Glutamate + L-Cysteine => gamma-L-Glutamyl-L-cysteine. ATP + L-Glutamate + L-Cysteine <=> ADP + Orthophosphate + gamma-L-Glutamyl-L-cysteine (R00894, EC 6.3.2.2). Catalysed by glutamate---cysteine ligase: AMK58_10750.
- L-Histidine => Hercynine. L-Histidine + 3 S-Adenosyl-L-methionine + H+ <=> Hercynine + 3 S-Adenosyl-L-homocysteine (R01169, EC 2.1.1.44). Catalysed by L-histidine Nalpha-methyltransferase: AMK58_05965.
- trans,trans-Farnesyl diphosphate <=> di-trans,poly-cis-Undecaprenyl diphosphate. trans,trans-Farnesyl diphosphate + 8 Isopentenyl diphosphate <=> di-trans,poly-cis-Undecaprenyl diphosphate + 8 Diphosphate (R06447, EC 2.5.1.31). Catalysed by undecaprenyl diphosphate synthase: AMK58_06275.
- trans,trans-Farnesyl diphosphate <=> all-trans-Octaprenyl diphosphate. trans,trans-Farnesyl diphosphate + 5 Isopentenyl diphosphate <=> all-trans-Octaprenyl diphosphate + 5 Diphosphate (R09248, EC 2.5.1.90). Catalysed by octaprenyl-diphosphate synthase: AMK58_04050.
- Acyl-carrier protein + Malonyl-CoA <=> Malonyl-[acyl-carrier protein]. Malonyl-CoA + Acyl-carrier protein <=> CoA + Malonyl-[acyl-carrier protein] (R01626, EC 2.3.1.39). Catalysed by [acyl-carrier-protein] S-malonyltransferase: AMK58_07385.
- 7,9,12-Decaketide intermediate 4 <=> 7,9,12-Decaketide intermediate 5. 7,9,12-Decaketide intermediate 4 + NADPH + H+ <=> 7,9,12-Decaketide intermediate 5 + NADP+ (R09264, EC 1.1.1.-). Catalysed by ketoreductase: AMK58_25505.
- Acetyl-CoA <=> Malonyl-CoA. ATP + Acetyl-CoA + HCO3- <=> ADP + Orthophosphate + Malonyl-CoA (R00742, EC 6.4.1.2). Catalysed by acetyl-CoA carboxylase, biotin carboxylase subunit: AMK58_04225; acetyl-CoA carboxylase carboxyl transferase subunit alpha: AMK58_12470; acetyl-CoA carboxylase carboxyl transferase subunit beta: AMK58_01640; acetyl-CoA carboxylase biotin carboxyl carrier protein: AMK58_04220.
- Acetaldehyde <=> Acetate. Acetaldehyde + NAD+ + H2O <=> Acetate + NADH + H+ (R00710, EC 1.2.1.3). Catalysed by aldehyde dehydrogenase (NAD+): AMK58_27160, AMK58_28055.
- Acetate <=> Acetyl-CoA. ATP + Acetate + CoA <=> AMP + Diphosphate + Acetyl-CoA (R00235, EC 6.2.1.1). Catalysed by acetyl-CoA synthetase: AMK58_02065, AMK58_20165, AMK58_23185.
- Propanoyl-CoA + Acetyl-CoA <=> 2-Methylacetoacetyl-CoA. Propanoyl-CoA + Acetyl-CoA <=> CoA + 2-Methylacetoacetyl-CoA (R00927, EC 2.3.1.16). Catalysed by acetyl-CoA acyltransferase: AMK58_19435.
- cis-beta-D-Glucosyl-2-hydroxycinnamate <=> cis-2-Hydroxycinnamate. cis-beta-D-Glucosyl-2-hydroxycinnamate + H2O <=> cis-2-Hydroxycinnamate + D-Glucose (R04998, EC 3.2.1.21). Catalysed by beta-glucosidase: AMK58_14730, AMK58_23305, AMK58_23310, AMK58_23565.
- Acetaldehyde <=> Acetate. Acetaldehyde + NADP+ + H2O <=> Acetate + NADPH + H+ (R00711, EC 1.2.1.-). Catalysed by aldehyde dehydrogenase: AMK58_03455.
- Malonyl-CoA <=> Dodecanoyl-[acyl-carrier protein]. Malonyl-CoA + Acetyl-CoA <=> Dodecanoyl-[acyl-carrier protein] (R11671). Catalysed by 3-oxoacyl-[acyl-carrier protein] reductase: AMK58_07390, fabG (AMK58_11135), AMK58_15980, AMK58_18295, AMK58_18365, AMK58_21185, AMK58_22515, AMK58_22760, AMK58_23680, fabG (AMK58_26095); enoyl-[acyl-carrier protein] reductase I: AMK58_07105, AMK58_09650; [acyl-carrier-protein] S-malonyltransferase: AMK58_07385.
- L-Aspartate <=> Oxaloacetate. L-Aspartate + 2-Oxoglutarate <=> Oxaloacetate + L-Glutamate (R00355, EC 2.6.1.1). Catalysed by aspartate aminotransferase: AMK58_03290.
- Phosphoenolpyruvate + Glycerone <=> Pyruvate + Glycerone phosphate (R01012, EC 2.7.1.121). Catalysed by phosphoenolpyruvate---glycerone phosphotransferase subunit DhaK: AMK58_15210.
- Pyruvate <=> Phosphoenolpyruvate. ATP + Pyruvate <=> ADP + Phosphoenolpyruvate (R00200, EC 2.7.1.40). Catalysed by pyruvate kinase: AMK58_05790, AMK58_06980, AMK58_18480, AMK58_26455.
- Pyruvate <=> Acetyl-CoA. Pyruvate + CoA + NAD+ <=> Acetyl-CoA + CO2 + NADH + H+ (R00209, EC 1.2.1.104). Catalysed by pyruvate dehydrogenase E1 component subunit alpha: AMK58_17655; pyruvate dehydrogenase E1 component subunit beta: AMK58_17650; pyruvate dehydrogenase E1 component: AMK58_24415; dihydrolipoyl dehydrogenase: AMK58_11795, AMK58_17640; pyruvate dehydrogenase E2 component (dihydrolipoyllysine-residue acetyltransferase): AMK58_15665, AMK58_17645.
- Pyruvate <=> Acetyl-CoA. 2 Reduced ferredoxin + Acetyl-CoA + CO2 + 2 H+ <=> 2 Oxidized ferredoxin + Pyruvate + CoA (R01196, EC 1.2.7.11). Catalysed by 2-oxoglutarate/2-oxoacid ferredoxin oxidoreductase subunit alpha: AMK58_13260; 2-oxoglutarate/2-oxoacid ferredoxin oxidoreductase subunit beta: AMK58_13265.
- Oxaloacetate <=> Phosphoenolpyruvate. GTP + Oxaloacetate <=> GDP + Phosphoenolpyruvate + CO2 (R00431, EC 4.1.1.32). Catalysed by phosphoenolpyruvate carboxykinase (GTP): AMK58_23415.
- Oxaloacetate <=> Phosphoenolpyruvate. ITP + Oxaloacetate <=> IDP + Phosphoenolpyruvate + CO2 (R00726, EC 4.1.1.32). Catalysed by phosphoenolpyruvate carboxykinase (GTP): AMK58_23415.
- 4-Coumarate <=> 4-Hydroxystyrene. 4-Coumarate <=> 4-Hydroxystyrene + CO2 (R02952, EC 4.1.1.102). Catalysed by flavin prenyltransferase: AMK58_05165.
- (S)-4-Hydroxymandelate <=> 4-Hydroxyphenylglyoxylate. (S)-4-Hydroxymandelate + Oxygen <=> 4-Hydroxyphenylglyoxylate + Hydrogen peroxide (R06633, EC 1.1.3.46). Catalysed by 4-hydroxymandelate oxidase: AMK58_20855.
- L-Tyrosine <=> 3-(4-Hydroxyphenyl)pyruvate. L-Tyrosine + 2-Oxoglutarate <=> 3-(4-Hydroxyphenyl)pyruvate + L-Glutamate (R00734, EC 2.6.1.1, 2.6.1.9). Catalysed by aspartate aminotransferase: AMK58_03290; histidinol-phosphate aminotransferase: AMK58_07665, AMK58_19160.
- Dimethylallyl diphosphate <=> tRNA containing 6-isopentenyladenosine. Dimethylallyl diphosphate + tRNA adenine <=> Diphosphate + tRNA containing 6-isopentenyladenosine (R01122, EC 2.5.1.75). Catalysed by tRNA dimethylallyltransferase: AMK58_05500.
- Dimethylallyl diphosphate <=> 1-Hydroxy-2-methyl-2-butenyl 4-diphosphate. Dimethylallyl diphosphate + 2 Oxidized ferredoxin + H2O <=> 1-Hydroxy-2-methyl-2-butenyl 4-diphosphate + 2 Reduced ferredoxin + 2 H+ (R08210, EC 1.17.7.4). Catalysed by 4-hydroxy-3-methylbut-2-en-1-yl diphosphate reductase: ispH.
- Menaquinone <=> Menaquinol. Menaquinone + H+ + NADH <=> Menaquinol + NAD+ (R02964, EC 1.6.5.2). Catalysed by NAD(P)H dehydrogenase (quinone): AMK58_19750; NAD(P)H dehydrogenase (quinone): AMK58_17980; NAD(P)H dehydrogenase (quinone): AMK58_27485.
- Isochorismate <=> (2S,3S)-2,3-Dihydro-2,3-dihydroxybenzoate. Isochorismate + H2O <=> (2S,3S)-2,3-Dihydro-2,3-dihydroxybenzoate + Pyruvate (R03037, EC 3.3.2.1). Catalysed by bifunctional isochorismate lyase / aryl carrier protein: AMK58_23120.
- (2S,3S)-2,3-Dihydro-2,3-dihydroxybenzoate <=> 2,3-Dihydroxybenzoate. (2S,3S)-2,3-Dihydro-2,3-dihydroxybenzoate + NAD+ <=> 2,3-Dihydroxybenzoate + NADH + H+ (R01505, EC 1.3.1.28). Catalysed by 2,3-dihydro-2,3-dihydroxybenzoate dehydrogenase: AMK58_23115.
- 2,3-Dihydroxybenzoate <=> Enterochelin. 6 ATP + 3 2,3-Dihydroxybenzoate + 3 L-Serine <=> Enterochelin + 6 AMP + 6 Diphosphate (R07644, EC 6.3.2.14). Catalysed by bifunctional isochorismate lyase / aryl carrier protein: AMK58_23120; 2,3-dihydroxybenzoate---[aryl-carrier protein] ligase: entE (AMK58_23125).
- Phylloquinol <=> Phylloquinone. Phylloquinone + NADH + H+ <=> Phylloquinol + NAD+ (R03816, EC 1.6.5.2). Catalysed by NAD(P)H dehydrogenase (quinone): AMK58_19750; NAD(P)H dehydrogenase (quinone): AMK58_17980; NAD(P)H dehydrogenase (quinone): AMK58_27485.
- Diacetyl <=> (S)-Acetoin. Diacetyl + NADH + H+ <=> (S)-Acetoin + NAD+ (R09078, EC 1.1.1.304). Catalysed by meso-butanediol dehydrogenase / (S,S)-butanediol dehydrogenase / diacetyl reductase: AMK58_15670.
- L-Valine <=> 3-Methyl-2-oxobutanoic acid. L-Valine + H2O + NAD+ <=> 3-Methyl-2-oxobutanoic acid + Ammonia + NADH + H+ (R01434, EC 1.4.1.9). Catalysed by leucine dehydrogenase: AMK58_26570.
- L-Isoleucine <=> (S)-3-Methyl-2-oxopentanoic acid. L-Isoleucine + NAD+ + H2O <=> (S)-3-Methyl-2-oxopentanoic acid + Ammonia + NADH + H+ (R02196, EC 1.4.1.9). Catalysed by leucine dehydrogenase: AMK58_26570.
- 2-Oxoglutarate <=> Succinyl-CoA. 2 Reduced ferredoxin + Succinyl-CoA + CO2 + 2 H+ <=> 2 Oxidized ferredoxin + 2-Oxoglutarate + CoA (R01197, EC 1.2.7.11, 1.2.7.3). Catalysed by 2-oxoglutarate/2-oxoacid ferredoxin oxidoreductase subunit alpha: AMK58_13260; 2-oxoglutarate/2-oxoacid ferredoxin oxidoreductase subunit beta: AMK58_13265.
- 2-Oxoglutarate <=> Succinyl-CoA. 2-Oxoglutarate + CoA + NAD+ <=> Succinyl-CoA + CO2 + NADH + H+ (R08549, EC 1.2.1.105). Catalysed by 2-oxoglutarate dehydrogenase E1 component: sucA (AMK58_02560), AMK58_26080; dihydrolipoyl dehydrogenase: AMK58_11795, AMK58_17640; 2-oxoglutarate dehydrogenase E2 component (dihydrolipoamide succinyltransferase): AMK58_02555.
- L-Glutamate <=> 2-Oxoglutarate. 2 L-Glutamate + NADP+ <=> L-Glutamine + 2-Oxoglutarate + NADPH + H+ (R00114, EC 1.4.1.13). Catalysed by glutamate synthase (NADPH) large chain: AMK58_21120; glutamate synthase (NADPH) small chain: AMK58_21115.
- L-Glutamate <=> L-Glutamyl 5-phosphate. ATP + L-Glutamate <=> ADP + L-Glutamyl 5-phosphate (R00239, EC 2.7.2.11). Catalysed by glutamate 5-kinase: AMK58_11660.
- L-Glutamate <=> N-Acetyl-L-glutamate. Acetyl-CoA + L-Glutamate <=> CoA + N-Acetyl-L-glutamate (R00259, EC 2.3.1.1). Catalysed by glutamate N-acetyltransferase / amino-acid N-acetyltransferase: AMK58_12855.
- N-Acetyl-L-glutamate <=> N-Acetyl-L-glutamate 5-phosphate. ATP + N-Acetyl-L-glutamate <=> ADP + N-Acetyl-L-glutamate 5-phosphate (R02649, EC 2.7.2.8). Catalysed by acetylglutamate kinase: AMK58_12445.
- Uroporphyrinogen I <=> Coproporphyrinogen I. Uroporphyrinogen I <=> Coproporphyrinogen I + 4 CO2 (R04972, EC 4.1.1.37). Catalysed by uroporphyrinogen decarboxylase: AMK58_00425.
- Heme <=> Heme O. Heme + H2O + trans,trans-Farnesyl diphosphate <=> Heme O + Diphosphate (R07411, EC 2.5.1.141). Catalysed by heme o synthase: AMK58_09510.
- Heme <=> Biliverdin-IX-delta. Heme + 3 Reduced acceptor + 3 Oxygen <=> Biliverdin-IX-delta + CO + Fe2+ + 3 Acceptor + 3 H2O (R11816, EC 1.14.99.58). Catalysed by heme oxygenase (biliverdin-IX-beta and delta-forming): AMK58_23420.
- 3-Phospho-D-glycerate <=> 3-Phospho-D-glyceroyl phosphate. ATP + 3-Phospho-D-glycerate <=> ADP + 3-Phospho-D-glyceroyl phosphate (R01512, EC 2.7.2.3). Catalysed by phosphoglycerate kinase: pgk (AMK58_11860).
- 3-Phospho-D-glycerate <=> 3-Phosphonooxypyruvate. 3-Phospho-D-glycerate + NAD+ <=> 3-Phosphonooxypyruvate + NADH + H+ (R01513, EC 1.1.1.95). Catalysed by D-3-phosphoglycerate dehydrogenase / 2-oxoglutarate reductase: AMK58_09865.
- L-Serine <=> Pyruvate. L-Serine <=> Pyruvate + Ammonia (R00220, EC 4.3.1.19). Catalysed by threonine dehydratase: AMK58_05740, AMK58_10000, AMK58_19600, AMK58_26930.
- L-Serine <=> O-Phospho-L-serine. O-Phospho-L-serine + H2O <=> L-Serine + Orthophosphate (R00582, EC 3.1.3.3). Catalysed by phosphoserine phosphatase: AMK58_05490.
- O-Phospho-L-serine <=> 3-Phosphonooxypyruvate. O-Phospho-L-serine + 2-Oxoglutarate <=> 3-Phosphonooxypyruvate + L-Glutamate (R04173, EC 2.6.1.52). Catalysed by phosphoserine aminotransferase: AMK58_09630.
- L-Cystathionine <=> L-Homocysteine. L-Cystathionine + H2O <=> L-Homocysteine + Ammonia + Pyruvate (R01286, EC 4.4.1.13). Catalysed by cysteine-S-conjugate beta-lyase: AMK58_07640.
- L-Homocysteine <=> L-Methionine. 5-Methyltetrahydrofolate + L-Homocysteine <=> Tetrahydrofolate + L-Methionine (R00946, EC 2.1.1.13). Catalysed by 5-methyltetrahydrofolate--homocysteine methyltransferase: AMK58_08790.
- 2-(2'-Methylthio)ethylmalic acid <=> 3-(2'-Methylthio)ethylmalic acid (R08620, EC 4.2.1.170). Catalysed by 3-isopropylmalate/(R)-2-methylmalate dehydratase large subunit: AMK58_12200, AMK58_16750.
- 2-Oxo-5-methylthiopentanoic acid <=> Homomethionine. 2-Oxo-5-methylthiopentanoic acid + L-Amino acid <=> Homomethionine + 2-Oxo acid (R08622, EC 2.6.1.-). Catalysed by branched-chain amino acid aminotransferase: AMK58_02695, AMK58_15815, AMK58_24440.
- D-Glycerate <=> 2-Phospho-D-glycerate. D-Glycerate + ATP <=> 2-Phospho-D-glycerate + ADP (R08572, EC 2.7.1.165). Catalysed by glycerate 2-kinase: AMK58_06950.
- 2-Phospho-D-glycerate <=> Phosphoenolpyruvate. 2-Phospho-D-glycerate <=> Phosphoenolpyruvate + H2O (R00658, EC 4.2.1.11). Catalysed by enolase 1/2/3: eno (AMK58_06485), AMK58_18585, eno (AMK58_26500).
- 2-Phospho-D-glycerate <=> 3-Phospho-D-glycerate (R01518, EC 5.4.2.11, 5.4.2.12). Catalysed by 2,3-bisphosphoglycerate-dependent phosphoglycerate mutase: gpmA (AMK58_20505); 2,3-bisphosphoglycerate-independent phosphoglycerate mutase: AMK58_11710; 2,3-bisphosphoglycerate-dependent phosphoglycerate mutase: AMK58_00190, AMK58_23510.
- Ammonia <=> Carbamoyl phosphate. ATP + Ammonia + HCO3- <=> ADP + Carbamoyl phosphate + H2O (R00150, EC 2.7.2.2). Catalysed by carbamate kinase: AMK58_28175.
- Ammonia <=> L-Glutamine. L-Glutamine + H2O <=> L-Glutamate + Ammonia (R00256, EC 3.5.1.2, 6.3.5.5). Catalysed by carbamoyl-phosphate synthase large subunit: AMK58_03370; carbamoyl-phosphate synthase small subunit: AMK58_09845; phosphoribosylformylglycinamidine synthase subunit PurQ / glutaminase: AMK58_11440.
- L-Proline <=> (S)-1-Pyrroline-5-carboxylate. L-Proline + NAD+ <=> (S)-1-Pyrroline-5-carboxylate + NADH + H+ (R01248, EC 1.5.1.2). Catalysed by pyrroline-5-carboxylate reductase: AMK58_05210, AMK58_24555.
- L-Proline <=> (S)-1-Pyrroline-5-carboxylate. L-Proline + NADP+ <=> (S)-1-Pyrroline-5-carboxylate + NADPH + H+ (R01251, EC 1.5.1.2). Catalysed by pyrroline-5-carboxylate reductase: AMK58_05210, AMK58_24555.
- L-Proline <=> (S)-1-Pyrroline-5-carboxylate. L-Proline + Quinone <=> (S)-1-Pyrroline-5-carboxylate + Hydroquinone (R01253, EC 1.5.5.2). Catalysed by RHH-type transcriptional regulator, proline utilization regulon repressor / proline dehydrogenase / delta 1-pyrroline-5-carboxylate dehydrogenase: putA (AMK58_24550).
- ATP + Glycerol <=> ADP + sn-Glycerol 3-phosphate (R00847, EC 2.7.1.30). Catalysed by glycerol kinase: AMK58_23685.
- Links Glycerol and Glycerone. Glycerol + NAD+ <=> Glycerone + NADH + H+ (R01034, EC 1.1.1.6). Catalysed by glycerol dehydrogenase: gldA (AMK58_06780).
- Links D-Glyceraldehyde and D-Glycerate. D-Glyceraldehyde + NAD+ + H2O <=> D-Glycerate + NADH + H+ (R01752, EC 1.2.1.3). Catalysed by aldehyde dehydrogenase (NAD+): AMK58_27160, AMK58_28055.
- CDP-diacylglycerol <=> Phosphatidylserine. CDP-diacylglycerol + L-Serine <=> CMP + Phosphatidylserine (R01800, EC 2.7.8.8). Catalysed by CDP-diacylglycerol---serine O-phosphatidyltransferase: AMK58_09890.
- Phosphatidylserine <=> Phosphatidylethanolamine. Phosphatidylserine <=> Phosphatidylethanolamine + CO2 (R02055, EC 4.1.1.65). Catalysed by phosphatidylserine decarboxylase: AMK58_09895.
- Phosphatidylethanolamine <=> Phosphatidate. Phosphatidylethanolamine + H2O <=> Ethanolamine + Phosphatidate (R02051, EC 3.1.4.4). Catalysed by phospholipase D1/2: AMK58_13190.
- Phosphatidate <=> CDP-diacylglycerol. CTP + Phosphatidate <=> Diphosphate + CDP-diacylglycerol (R01799, EC 2.7.7.41). Catalysed by phosphatidate cytidylyltransferase: AMK58_06280.
- CDP-diacylglycerol <=> Phosphatidylcholine. CDP-diacylglycerol + Choline <=> CMP + Phosphatidylcholine (R05794, EC 2.7.8.24). Catalysed by phosphatidylcholine synthase: AMK58_04820.
- Phosphatidylcholine <=> Phosphatidate. Phosphatidylcholine + H2O <=> Phosphatidate + Choline (R01310, EC 3.1.4.4). Catalysed by phospholipase D1/2: AMK58_13190.
- Phosphatidate <=> 1-Acyl-sn-glycerol 3-phosphate. Phosphatidate + CoA <=> 1-Acyl-sn-glycerol 3-phosphate + Acyl-CoA (R02241, EC 2.3.1.51). Catalysed by 1-acyl-sn-glycerol-3-phosphate acyltransferase: AMK58_19710.
- 1,2-Diacyl-sn-glycerol <=> Phosphatidate. ATP + 1,2-Diacyl-sn-glycerol <=> ADP + Phosphatidate (R02240, EC 2.7.1.107). Catalysed by diacylglycerol kinase (ATP): AMK58_10805.
- Phosphatidylcholine <=> (9Z,12Z,15Z)-Octadecatrienoic acid. Phosphatidylcholine + H2O <=> 2-Acyl-sn-glycero-3-phosphocholine + (9Z,12Z,15Z)-Octadecatrienoic acid (R07860, EC 3.1.1.32). Catalysed by cGAMP-activated phospholipase: AMK58_02840.
- Phosphatidylethanolamine <=> Phosphatidyl-N-methylethanolamine. S-Adenosyl-L-methionine + Phosphatidylethanolamine <=> S-Adenosyl-L-homocysteine + Phosphatidyl-N-methylethanolamine (R02056, EC 2.1.1.17). Catalysed by phosphatidylethanolamine/phosphatidyl-N-methylethanolamine N-methyltransferase: AMK58_15925, AMK58_23990.
- Phosphatidyl-N-methylethanolamine <=> Phosphatidyl-N-dimethylethanolamine. S-Adenosyl-L-methionine + Phosphatidyl-N-methylethanolamine <=> S-Adenosyl-L-homocysteine + Phosphatidyl-N-dimethylethanolamine (R03424, EC 2.1.1.71). Catalysed by phosphatidylethanolamine/phosphatidyl-N-methylethanolamine N-methyltransferase: AMK58_15925, AMK58_23990.
- Phosphatidyl-N-dimethylethanolamine <=> Phosphatidylcholine. S-Adenosyl-L-methionine + Phosphatidyl-N-dimethylethanolamine <=> S-Adenosyl-L-homocysteine + Phosphatidylcholine (R01320, EC 2.1.1.71). Catalysed by phosphatidylethanolamine/phosphatidyl-N-methylethanolamine N-methyltransferase: AMK58_15925, AMK58_23990.
- ADP <=> ATP. ATP + NDP <=> ADP + Nucleoside triphosphate (R00331, EC 2.7.4.6). Catalysed by nucleoside-diphosphate kinase: ndk (AMK58_15940).
- L-Ornithine <=> L-Glutamate 5-semialdehyde. L-Ornithine + 2-Oxoglutarate <=> L-Glutamate 5-semialdehyde + L-Glutamate (R00667, EC 2.6.1.13). Catalysed by ornithine--oxo-acid transaminase: rocD (AMK58_20350).
